A KEGG organism pathway
Organism: Clostridioides difficile CD196 (Prokaryotes > Bacteria > Clostridia > Clostridioides) (part 2 of 2)
Derived from the reference map by orthology, which does not show that the pathway is active here.

Further reactions
  Acyl-carrier protein + Malonyl-CoA <=> Malonyl-[acyl-carrier protein]. Malonyl-CoA + Acyl-carrier protein <=> CoA + Malonyl-[acyl-carrier protein] (R01626, EC 2.3.1.39). Catalysed by [acyl-carrier-protein] S-malonyltransferase: fabD (CD196_1041).
  Acetyl-CoA <=> Malonyl-CoA. ATP + Acetyl-CoA + HCO3- <=> ADP + Orthophosphate + Malonyl-CoA (R00742, EC 6.4.1.2). Catalysed by acetyl-CoA carboxylase, biotin carboxylase subunit: accC (CD196_1818); acetyl-CoA carboxylase carboxyl transferase subunit alpha: accA (CD196_1816); acetyl-CoA carboxylase carboxyl transferase subunit beta: accD (CD196_1817); acetyl-CoA carboxylase biotin carboxyl carrier protein: accB (CD196_1819).
  Acetaldehyde <=> Acetate. Acetaldehyde + NAD+ + H2O <=> Acetate + NADH + H+ (R00710, EC 1.2.1.3). Catalysed by aldehyde dehydrogenase (NAD+): aldH (CD196_2070).
  Malonyl-CoA <=> Dodecanoyl-[acyl-carrier protein]. Malonyl-CoA + Acetyl-CoA <=> Dodecanoyl-[acyl-carrier protein] (R11671). Catalysed by 3-oxoacyl-[acyl-carrier protein] reductase: fabG (CD196_1042), CD196_2416; [acyl-carrier-protein] S-malonyltransferase: fabD.
  L-Aspartate <=> Oxaloacetate. L-Aspartate + 2-Oxoglutarate <=> Oxaloacetate + L-Glutamate (R00355, EC 2.6.1.1). Catalysed by aspartate aminotransferase: aspC, CD196_1202; aspartate aminotransferase: CD196_2672.
  Pyruvate <=> Phosphoenolpyruvate. ATP + Pyruvate <=> ADP + Phosphoenolpyruvate (R00200, EC 2.7.1.40). Catalysed by pyruvate kinase: pykF (CD196_3170).
  Pyruvate <=> Acetyl-CoA. Pyruvate + CoA + NAD+ <=> Acetyl-CoA + CO2 + NADH + H+ (R00209, EC 1.2.1.104). Catalysed by dihydrolipoyl dehydrogenase: acoL, CD196_0669; pyruvate dehydrogenase E2 component (dihydrolipoyllysine-residue acetyltransferase): acoC (CD196_0039).
  Pyruvate <=> Acetyl-CoA. 2 Reduced ferredoxin + Acetyl-CoA + CO2 + 2 H+ <=> 2 Oxidized ferredoxin + Pyruvate + CoA (R01196, EC 1.2.7.1, 1.2.7.11). Catalysed by 2-oxoglutarate/2-oxoacid ferredoxin oxidoreductase subunit alpha: CD196_0128, CD196_2062, CD196_2273; 2-oxoglutarate/2-oxoacid ferredoxin oxidoreductase subunit beta: CD196_0129, CD196_2061, CD196_2272; pyruvate-ferredoxin/flavodoxin oxidoreductase: nifJ (CD196_2523).
  (S)-4-Hydroxymandelate <=> 4-Hydroxyphenylglyoxylate. (S)-4-Hydroxymandelate + Oxygen <=> 4-Hydroxyphenylglyoxylate + Hydrogen peroxide (R06633, EC 1.1.3.46). Catalysed by 4-hydroxymandelate oxidase: CD196_1125, CD196_2228.
  L-Tyrosine <=> 3-(4-Hydroxyphenyl)pyruvate. L-Tyrosine + 2-Oxoglutarate <=> 3-(4-Hydroxyphenyl)pyruvate + L-Glutamate (R00734, EC 2.6.1.1, 2.6.1.57, 2.6.1.9). Catalysed by aspartate aminotransferase: aspC, CD196_1202; histidinol-phosphate aminotransferase: hisC, CD196_2064; aromatic-amino-acid transaminase: CD196_2223; aspartate aminotransferase: CD196_2672.
  Dimethylallyl diphosphate <=> tRNA containing 6-isopentenyladenosine. Dimethylallyl diphosphate + tRNA adenine <=> Diphosphate + tRNA containing 6-isopentenyladenosine (R01122, EC 2.5.1.75). Catalysed by tRNA dimethylallyltransferase: miaA (CD196_1855).
  Dimethylallyl diphosphate <=> 1-Hydroxy-2-methyl-2-butenyl 4-diphosphate. Dimethylallyl diphosphate + 2 Oxidized ferredoxin + H2O <=> 1-Hydroxy-2-methyl-2-butenyl 4-diphosphate + 2 Reduced ferredoxin + 2 H+ (R08210, EC 1.17.7.4). Catalysed by 4-hydroxy-3-methylbut-2-en-1-yl diphosphate reductase: ispH.
  Menaquinone <=> Menaquinol. Menaquinone + H+ + NADH <=> Menaquinol + NAD+ (R02964, EC 1.6.5.2). Catalysed by NAD(P)H dehydrogenase (quinone): floX (CD196_0760), wrbA (CD196_1330).
  Phylloquinol <=> Phylloquinone. Phylloquinone + NADH + H+ <=> Phylloquinol + NAD+ (R03816, EC 1.6.5.2). Catalysed by NAD(P)H dehydrogenase (quinone): floX, wrbA.
  2-Oxoglutarate <=> Succinyl-CoA. 2 Reduced ferredoxin + Succinyl-CoA + CO2 + 2 H+ <=> 2 Oxidized ferredoxin + 2-Oxoglutarate + CoA (R01197, EC 1.2.7.11, 1.2.7.3). Catalysed by 2-oxoglutarate/2-oxoacid ferredoxin oxidoreductase subunit alpha: CD196_0128, CD196_2062, CD196_2273; 2-oxoglutarate/2-oxoacid ferredoxin oxidoreductase subunit beta: CD196_0129, CD196_2061, CD196_2272; 2-oxoglutarate ferredoxin oxidoreductase subunit delta: CD196_0127, CD196_2063, CD196_2274; 2-oxoglutarate ferredoxin oxidoreductase subunit gamma: CD196_0130, CD196_2060, CD196_2271.
  2-Oxoglutarate <=> Succinyl-CoA. 2-Oxoglutarate + CoA + NAD+ <=> Succinyl-CoA + CO2 + NADH + H+ (R08549, EC 1.2.1.105). Catalysed by dihydrolipoyl dehydrogenase: acoL, CD196_0669.
  L-Glutamate <=> 2-Oxoglutarate. 2 L-Glutamate + NADP+ <=> L-Glutamine + 2-Oxoglutarate + NADPH + H+ (R00114, EC 1.4.1.13). Catalysed by glutamate synthase (NADPH) small chain: aspB (CD196_1409).
  L-Glutamate <=> N-Acetyl-L-glutamate. Acetyl-CoA + L-Glutamate <=> CoA + N-Acetyl-L-glutamate (R00259, EC 2.3.1.1). Catalysed by glutamate N-acetyltransferase / amino-acid N-acetyltransferase: argJ (CD196_1903).
  N-Acetyl-L-glutamate <=> N-Acetyl-L-glutamate 5-phosphate. ATP + N-Acetyl-L-glutamate <=> ADP + N-Acetyl-L-glutamate 5-phosphate (R02649, EC 2.7.2.8). Catalysed by acetylglutamate kinase: argB (CD196_1902).
  Uroporphyrinogen I <=> Coproporphyrinogen I. Uroporphyrinogen I <=> Coproporphyrinogen I + 4 CO2 (R04972, EC 4.1.1.37). Catalysed by uroporphyrinogen decarboxylase: CD196_1655.
  3-Phospho-D-glycerate <=> 3-Phospho-D-glyceroyl phosphate. ATP + 3-Phospho-D-glycerate <=> ADP + 3-Phospho-D-glyceroyl phosphate (R01512, EC 2.7.2.3). Catalysed by phosphoglycerate kinase: pgK (CD196_2983).
  3-Phospho-D-glycerate <=> 3-Phosphonooxypyruvate. 3-Phospho-D-glycerate + NAD+ <=> 3-Phosphonooxypyruvate + NADH + H+ (R01513, EC 1.1.1.95). Catalysed by D-3-phosphoglycerate dehydrogenase / 2-oxoglutarate reductase: serA (CD196_0868).
  L-Serine <=> Pyruvate. L-Serine <=> Pyruvate + Ammonia (R00220, EC 4.3.1.17, 4.3.1.19). Catalysed by L-serine dehydratase: sdaB (CD196_3036); threonine dehydratase: tdcB (CD196_2359).
  L-Serine <=> O-Phospho-L-serine. O-Phospho-L-serine + H2O <=> L-Serine + Orthophosphate (R00582, EC 3.1.3.3). Catalysed by phosphoserine phosphatase: CD196_1734.
  L-Cystathionine <=> L-Homocysteine. L-Cystathionine + H2O <=> L-Homocysteine + Ammonia + Pyruvate (R01286, EC 4.4.1.13). Catalysed by cysteine-S-conjugate beta-lyase: CD196_1806, CD196_2330, CD196_2537, CD196_2575, malY (CD196_2817), CD196_3217.
  L-Homocysteine <=> L-Methionine. 5-Methyltetrahydrofolate + L-Homocysteine <=> Tetrahydrofolate + L-Methionine (R00946, EC 2.1.1.13). Catalysed by 5-methyltetrahydrofolate--homocysteine methyltransferase: CD196_3388.
  2-(2'-Methylthio)ethylmalic acid <=> 3-(2'-Methylthio)ethylmalic acid (R08620, EC 4.2.1.170). Catalysed by 3-isopropylmalate/(R)-2-methylmalate dehydratase large subunit: leuC.
  D-Glycerate <=> 2-Phospho-D-glycerate. D-Glycerate + ATP <=> 2-Phospho-D-glycerate + ADP (R08572, EC 2.7.1.165). Catalysed by glycerate 2-kinase: garK (CD196_2876).
  2-Phospho-D-glycerate <=> Phosphoenolpyruvate. 2-Phospho-D-glycerate <=> Phosphoenolpyruvate + H2O (R00658, EC 4.2.1.11). Catalysed by enolase 1/2/3: eno (CD196_2979).
  2-Phospho-D-glycerate <=> 3-Phospho-D-glycerate (R01518, EC 5.4.2.12). Catalysed by 2,3-bisphosphoglycerate-independent phosphoglycerate mutase: gpmI (CD196_2981).
  Ammonia <=> L-Glutamine. L-Glutamine + H2O <=> L-Glutamate + Ammonia (R00256, EC 3.5.1.2, 6.3.5.5). Catalysed by glutaminase: glsA (CD196_0499); carbamoyl-phosphate synthase large subunit: pyrAB1, pyrAB2; carbamoyl-phosphate synthase small subunit: pyrAA1, pyrAA2.
  L-Proline <=> (S)-1-Pyrroline-5-carboxylate. L-Proline + NAD+ <=> (S)-1-Pyrroline-5-carboxylate + NADH + H+ (R01248, EC 1.5.1.2). Catalysed by pyrroline-5-carboxylate reductase: proC1 (CD196_1368), proC2 (CD196_3096).
  L-Proline <=> (S)-1-Pyrroline-5-carboxylate. L-Proline + NADP+ <=> (S)-1-Pyrroline-5-carboxylate + NADPH + H+ (R01251, EC 1.5.1.2). Catalysed by pyrroline-5-carboxylate reductase: proC1, proC2.
  ATP + Glycerol <=> ADP + sn-Glycerol 3-phosphate (R00847, EC 2.7.1.30). Catalysed by glycerol kinase: glpK1 (CD196_0688), glpK2 (CD196_1250).
  Links D-Glyceraldehyde and D-Glycerate. D-Glyceraldehyde + NAD+ + H2O <=> D-Glycerate + NADH + H+ (R01752, EC 1.2.1.3). Catalysed by aldehyde dehydrogenase (NAD+): aldH.
  Phosphatidate <=> CDP-diacylglycerol. CTP + Phosphatidate <=> Diphosphate + CDP-diacylglycerol (R01799, EC 2.7.7.41). Catalysed by phosphatidate cytidylyltransferase: cdsA (CD196_1998).
  Phosphatidate <=> 1-Acyl-sn-glycerol 3-phosphate. Phosphatidate + CoA <=> 1-Acyl-sn-glycerol 3-phosphate + Acyl-CoA (R02241, EC 2.3.1.51). Catalysed by 1-acyl-sn-glycerol-3-phosphate acyltransferase: CD196_1645, CD196_1737.
  1,2-Diacyl-sn-glycerol <=> Phosphatidate. ATP + 1,2-Diacyl-sn-glycerol <=> ADP + Phosphatidate (R02240, EC 2.7.1.107). Catalysed by diacylglycerol kinase (ATP): CD196_2284.
  N-Acetyl-L-glutamate 5-semialdehyde <=> N-Acetyl-L-glutamate 5-phosphate. N-Acetyl-L-glutamate 5-semialdehyde + Orthophosphate + NADP+ <=> N-Acetyl-L-glutamate 5-phosphate + NADPH + H+ (R03443, EC 1.2.1.38). Catalysed by N-acetyl-gamma-glutamyl-phosphate reductase: argC (CD196_1904).
  S-Adenosylmethioninamine + Putrescine <=> Spermidine. S-Adenosylmethioninamine + Putrescine <=> 5'-Methylthioadenosine + Spermidine (R01920, EC 2.5.1.16). Catalysed by spermidine synthase: speE (CD196_0840).
  sn-Glycerol 3-phosphate <=> Glycerone phosphate. sn-Glycerol 3-phosphate + NAD+ <=> Glycerone phosphate + NADH + H+ (R00842, EC 1.1.1.94). Catalysed by glycerol-3-phosphate dehydrogenase (NAD(P)+): glyC (CD196_2471).
  sn-Glycerol 3-phosphate <=> Glycerone phosphate. sn-Glycerol 3-phosphate + NADP+ <=> Glycerone phosphate + NADPH + H+ (R00844, EC 1.1.1.94). Catalysed by glycerol-3-phosphate dehydrogenase (NAD(P)+): glyC.
  sn-Glycerol 3-phosphate <=> 1-Acyl-sn-glycerol 3-phosphate. Acyl phosphate + sn-Glycerol 3-phosphate <=> 1-Acyl-sn-glycerol 3-phosphate + Orthophosphate (R12241, EC 2.3.1.275). Catalysed by acyl phosphate:glycerol-3-phosphate acyltransferase: CD196_2472.
  D-Ribulose 5-phosphate <=> D-Xylulose 5-phosphate (R01529, EC 5.1.3.1). Catalysed by ribulose-phosphate 3-epimerase: rpe (CD196_2162), CD196_2414.
  D-Fructose 6-phosphate <=> D-Fructose 1,6-bisphosphate. ATP + D-Fructose 6-phosphate <=> ADP + D-Fructose 1,6-bisphosphate (R00756, EC 2.7.1.11). Catalysed by 6-phosphofructokinase 1: pfkA (CD196_3171); ATP-dependent phosphofructokinase / diphosphate-dependent phosphofructokinase: CD196_2901.
  D-Fructose 1,6-bisphosphate <=> Glycerone phosphate + D-Glyceraldehyde 3-phosphate (R01068, EC 4.1.2.13). Catalysed by fructose-bisphosphate aldolase, class II: fba (CD196_0388), CD196_2932.
  D-Glyceraldehyde 3-phosphate <=> Glycerone phosphate (R01015, EC 5.3.1.1). Catalysed by triosephosphate isomerase (TIM): tpi (CD196_2982).
  D-Glyceraldehyde 3-phosphate <=> 3-Phospho-D-glyceroyl phosphate. D-Glyceraldehyde 3-phosphate + Orthophosphate + NAD+ <=> 3-Phospho-D-glyceroyl phosphate + NADH + H+ (R01061, EC 1.2.1.12, 1.2.1.59). Catalysed by glyceraldehyde 3-phosphate dehydrogenase (phosphorylating): gapB (CD196_2984); glyceraldehyde-3-phosphate dehydrogenase (NAD(P)+) (phosphorylating): gapA (CD196_1687).
  D-Glyceraldehyde 3-phosphate <=> 3-Phospho-D-glyceroyl phosphate. D-Glyceraldehyde 3-phosphate + Orthophosphate + NADP+ <=> 3-Phospho-D-glyceroyl phosphate + NADPH + H+ (R01063, EC 1.2.1.59). Catalysed by glyceraldehyde-3-phosphate dehydrogenase (NAD(P)+) (phosphorylating): gapA.
  D-Glyceraldehyde 3-phosphate + D-Fructose 6-phosphate <=> D-Erythrose 4-phosphate + D-Xylulose 5-phosphate. D-Fructose 6-phosphate + D-Glyceraldehyde 3-phosphate <=> D-Erythrose 4-phosphate + D-Xylulose 5-phosphate (R01067, EC 2.2.1.1). Catalysed by transketolase: tkt' (CD196_2164), tkt (CD196_2165), tkt' (CD196_3249), tkt (CD196_3250).
  D-Glyceraldehyde 3-phosphate + Sedoheptulose 7-phosphate <=> D-Xylulose 5-phosphate + D-Ribose 5-phosphate. Sedoheptulose 7-phosphate + D-Glyceraldehyde 3-phosphate <=> D-Ribose 5-phosphate + D-Xylulose 5-phosphate (R01641, EC 2.2.1.1). Catalysed by transketolase: tkt', tkt.
  D-Ribose 5-phosphate <=> 5-Phospho-alpha-D-ribose 1-diphosphate. ATP + D-Ribose 5-phosphate <=> AMP + 5-Phospho-alpha-D-ribose 1-diphosphate (R01049, EC 2.7.6.1). Catalysed by ribose-phosphate pyrophosphokinase: prs (CD196_3305).
  D-Ribose 5-phosphate <=> D-Ribulose 5-phosphate (R01056, EC 5.3.1.6). Catalysed by ribose 5-phosphate isomerase B: rpiB1 (CD196_2163), rpiB2 (CD196_3270).
  D-Glyceraldehyde 3-phosphate + Sedoheptulose 7-phosphate <=> D-Erythrose 4-phosphate + D-Fructose 6-phosphate. Sedoheptulose 7-phosphate + D-Glyceraldehyde 3-phosphate <=> D-Erythrose 4-phosphate + D-Fructose 6-phosphate (R08575, EC 2.2.1.2). Catalysed by transaldolase: tal1 (CD196_2172).
  D-Fructose 6-phosphate <=> D-Fructose 1,6-bisphosphate. D-Fructose 1,6-bisphosphate + H2O <=> D-Fructose 6-phosphate + Orthophosphate (R00762, EC 3.1.3.11). Catalysed by fructose-1,6-bisphosphatase III: fbp (CD196_1051).
  D-Fructose 6-phosphate <=> D-Fructose 1,6-bisphosphate. Diphosphate + D-Fructose 6-phosphate <=> Orthophosphate + D-Fructose 1,6-bisphosphate (R00764, EC 2.7.1.90). Catalysed by ATP-dependent phosphofructokinase / diphosphate-dependent phosphofructokinase: CD196_2901.
  L-2-Aminoadipate <=> 2-Oxoadipate. L-2-Aminoadipate + 2-Oxoglutarate <=> 2-Oxoadipate + L-Glutamate (R01939, EC 2.6.1.39). Catalysed by 2-aminoadipate transaminase: CD196_2268, CD196_3478.
  2-Oxoadipate <=> Glutaryl-CoA. 2-Oxoadipate + CoA + NAD+ <=> Glutaryl-CoA + CO2 + NADH + H+ (R01933, EC 1.2.1.-). Catalysed by dihydrolipoyl dehydrogenase: acoL, CD196_0669.
  S-Adenosyl-L-methionine <=> S-Adenosylmethioninamine. S-Adenosyl-L-methionine + H+ <=> S-Adenosylmethioninamine + CO2 (R00178, EC 4.1.1.50). Catalysed by S-adenosylmethionine decarboxylase: speD (CD196_0839).
  L-Arginine <=> Agmatine. L-Arginine <=> Agmatine + CO2 (R00566, EC 4.1.1.19). Catalysed by arginine decarboxylase: speA (CD196_0838), speA (CD196_3340).
  Agmatine <=> Putrescine. Agmatine + H2O <=> Putrescine + Urea (R01157, EC 3.5.3.11). Catalysed by agmatinase: speB (CD196_0841).
  Prephenate <=> 3-(4-Hydroxyphenyl)pyruvate. Prephenate + NAD+ <=> 3-(4-Hydroxyphenyl)pyruvate + CO2 + NADH + H+ (R01728, EC 1.3.1.12). Catalysed by prephenate dehydrogenase: tyrC (CD196_1759).
  Isocitrate <=> 2-Oxoglutarate. Isocitrate + NAD+ <=> 2-Oxoglutarate + CO2 + NADH + H+ (R00709, EC 1.1.1.41). Catalysed by isocitrate dehydrogenase (NAD+): CD196_0783.
  (S)-Malate <=> Fumarate. (S)-Malate <=> Fumarate + H2O (R01082, EC 4.2.1.2). Catalysed by fumarate hydratase subunit alpha: fumA (CD196_0876); fumarate hydratase subunit beta: fumB (CD196_0877).
  D-Glucose 1-phosphate <=> alpha-D-Glucose 6-phosphate (R00959, EC 5.4.2.2). Catalysed by phosphoglucomutase: pgm1 (CD196_1499), pgm2 (CD196_2621).
  alpha-D-Glucose 6-phosphate <=> beta-D-Glucose 6-phosphate (R02739, EC 5.3.1.9). Catalysed by glucose-6-phosphate isomerase: pgi (CD196_3100).
  alpha-D-Glucose 6-phosphate <=> beta-D-Fructose 6-phosphate (R02740, EC 5.3.1.9). Catalysed by glucose-6-phosphate isomerase: pgi.
  alpha-D-Glucose 6-phosphate <=> D-Fructose 6-phosphate (R13199, EC 5.3.1.9). Catalysed by glucose-6-phosphate isomerase: pgi.
  D-Glucose 1-phosphate <=> D-Glucose 6-phosphate (R08639, EC 5.4.2.2). Catalysed by phosphoglucomutase: pgm1, pgm2.
  D-Glucose 6-phosphate <=> D-Glucose. ATP + D-Glucose <=> ADP + D-Glucose 6-phosphate (R00299, EC 2.7.1.2). Catalysed by glucokinase: glcK (CD196_2305).
  D-Glucose 6-phosphate <=> D-Fructose 6-phosphate (R00771, EC 5.3.1.9). Catalysed by glucose-6-phosphate isomerase: pgi.
  Starch <=> D-Glucose 1-phosphate. Starch + Orthophosphate <=> Amylose + D-Glucose 1-phosphate (R02111, EC 2.4.1.1). Catalysed by glycogen phosphorylase: glgP (CD196_0835).
  Starch <=> Maltose + Dextrin. Starch <=> Dextrin + Maltose (R02112, EC 3.2.1.133). Catalysed by cyclomaltodextrinase / maltogenic alpha-amylase / neopullulanase: CD196_0836, CD196_2053.
  Maltodextrin <=> Maltose. Maltodextrin + H2O <=> Maltose (R11262, EC 3.2.1.133). Catalysed by cyclomaltodextrinase / maltogenic alpha-amylase / neopullulanase: CD196_0836, CD196_2053.
  alpha,alpha-Trehalose <=> D-Glucose. alpha,alpha-Trehalose + Orthophosphate <=> D-Glucose + beta-D-Glucose 1-phosphate (R02727, EC 2.4.1.64). Catalysed by alpha,alpha-trehalose phosphorylase: CD196_2926.
  L-Homoserine <=> O-Succinyl-L-homoserine. Succinyl-CoA + L-Homoserine <=> CoA + O-Succinyl-L-homoserine (R01777, EC 2.3.1.46). Catalysed by homoserine O-succinyltransferase/O-acetyltransferase: metA (CD196_1745).
  Succinate <=> Succinyl-CoA. Succinyl-CoA + Acetate <=> Acetyl-CoA + Succinate (R10343, EC 2.8.3.18). Catalysed by succinyl-CoA:acetate CoA-transferase: cat1 (CD196_2186).
  L-Threonine <=> Glycine. L-Threonine <=> Glycine + Acetaldehyde (R00751, EC 4.1.2.48). Catalysed by threonine aldolase: ltaE (CD196_2431).
  L-Threonine <=> 2-Oxobutanoate. L-Threonine <=> 2-Oxobutanoate + Ammonia (R00996, EC 4.3.1.19). Catalysed by threonine dehydratase: tdcB.
  Aminofructose 6-phosphate <=> Iminoerythrose 4-phosphate. Aminofructose 6-phosphate + D-Ribose 5-phosphate <=> Iminoerythrose 4-phosphate + Sedoheptulose 7-phosphate (R06590, EC 2.2.1.1). Catalysed by transketolase: tkt', tkt.
  AMP <=> ADP. ATP + AMP <=> 2 ADP (R00127, EC 2.7.4.3). Catalysed by adenylate kinase: adk (CD196_0100).
  IMP <=> 1-(5'-Phosphoribosyl)-5-formamido-4-imidazolecarboxamide. IMP + H2O <=> 1-(5'-Phosphoribosyl)-5-formamido-4-imidazolecarboxamide (R01127, EC 3.5.4.10). Catalysed by phosphoribosylaminoimidazolecarboxamide formyltransferase / IMP cyclohydrolase: purH (CD196_0233), CD196_0790.
  IMP <=> Xanthosine 5'-phosphate. IMP + NAD+ + H2O <=> Xanthosine 5'-phosphate + NADH + H+ (R01130, EC 1.1.1.205). Catalysed by IMP dehydrogenase: guaB (CD196_2178).
  Xanthosine 5'-phosphate <=> Xanthine. Xanthosine 5'-phosphate + Diphosphate <=> Xanthine + 5-Phospho-alpha-D-ribose 1-diphosphate (R02142, EC 2.4.2.22, 2.4.2.8). Catalysed by hypoxanthine phosphoribosyltransferase: hpt (CD196_2532), hpt (CD196_3045); xanthine phosphoribosyltransferase: xpt (CD196_2173).
  Xanthosine 5'-phosphate <=> Xanthosine. Xanthosine 5'-phosphate + H2O <=> Xanthosine + Orthophosphate (R02719, EC 3.1.3.5). Catalysed by 5'-nucleotidase / UDP-sugar diphosphatase: CD196_2377.
  Xanthosine <=> Xanthine. Xanthosine + Orthophosphate <=> Xanthine + alpha-D-Ribose 1-phosphate (R02297, EC 2.4.2.1). Catalysed by purine-nucleoside phosphorylase: deoD (CD196_1084); purine/pyrimidine-nucleoside phosphorylase: CD196_1583.
  L-Asparagine <=> L-Aspartate. ATP + L-Aspartate + Ammonia <=> AMP + Diphosphate + L-Asparagine (R00483, EC 6.3.1.1). Catalysed by aspartate--ammonia ligase: asnA (CD196_2536).
  L-Asparagine <=> L-Aspartate. L-Asparagine + H2O <=> L-Aspartate + Ammonia (R00485, EC 3.5.1.1). Catalysed by L-asparaginase: CD196_2361.
  L-Asparagine <=> L-Aspartate. ATP + L-Aspartate + L-Glutamine + H2O <=> AMP + Diphosphate + L-Asparagine + L-Glutamate (R00578, EC 6.3.5.4). Catalysed by asparagine synthase (glutamine-hydrolysing): CD196_0376, asnB (CD196_1555).
  N-Acetylornithine <=> L-Ornithine. N-Acetylornithine + H2O <=> Acetate + L-Ornithine (R00669, EC 3.5.1.16). Catalysed by acetylornithine deacetylase: argE (CD196_0319).
  (S)-Lactate <=> Pyruvate. (S)-Lactate + NAD+ <=> Pyruvate + NADH + H+ (R00703, EC 1.1.1.27). Catalysed by L-lactate dehydrogenase: ldh (CD196_2027).
  Ethanol <=> Acetaldehyde. Ethanol + NAD+ <=> Acetaldehyde + NADH + H+ (R00754, EC 1.1.1.1). Catalysed by acetaldehyde dehydrogenase / alcohol dehydrogenase: adhE (CD196_0353), adhE (CD196_2753).
  5-Phosphoribosylamine <=> 5-Phospho-alpha-D-ribose 1-diphosphate. 5-Phosphoribosylamine + Diphosphate + L-Glutamate <=> L-Glutamine + 5-Phospho-alpha-D-ribose 1-diphosphate + H2O (R01072, EC 2.4.2.14). Catalysed by amidophosphoribosyltransferase: purF (CD196_0230).
  Butanoyl-CoA <=> Crotonoyl-CoA. Butanoyl-CoA + FAD <=> FADH2 + Crotonoyl-CoA (R01175, EC 1.3.8.1). Catalysed by butyryl-CoA dehydrogenase: bcd2 (CD196_0931).
  beta-D-Glucose <=> beta-D-Glucose 6-phosphate. ATP + beta-D-Glucose <=> ADP + beta-D-Glucose 6-phosphate (R01600, EC 2.7.1.2). Catalysed by glucokinase: glcK.
  Apo-[acyl-carrier protein] <=> Acyl-carrier protein. CoA + Apo-[acyl-carrier protein] <=> Adenosine 3',5'-bisphosphate + Acyl-carrier protein (R01625, EC 2.7.8.7). Catalysed by holo-[acyl-carrier protein] synthase: acpS (CD196_3256).
  alpha-D-Glucose <=> alpha-D-Glucose 6-phosphate. ATP + alpha-D-Glucose <=> ADP + alpha-D-Glucose 6-phosphate (R01786, EC 2.7.1.2). Catalysed by glucokinase: glcK.
  N-Acetylornithine <=> N-Acetyl-L-glutamate 5-semialdehyde. N-Acetylornithine + 2-Oxoglutarate <=> N-Acetyl-L-glutamate 5-semialdehyde + L-Glutamate (R02283, EC 2.6.1.11). Catalysed by acetylornithine/N-succinyldiaminopimelate aminotransferase: argM (CD196_1901).
  N6-Acetyl-LL-2,6-diaminoheptanedioate <=> LL-2,6-Diaminoheptanedioate. N6-Acetyl-LL-2,6-diaminoheptanedioate + H2O <=> Acetate + LL-2,6-Diaminoheptanedioate (R02733, EC 3.5.1.47). Catalysed by N-acetyldiaminopimelate deacetylase: CD196_3035.
  (S)-3-Hydroxybutanoyl-CoA <=> Crotonoyl-CoA. (S)-3-Hydroxybutanoyl-CoA <=> Crotonoyl-CoA + H2O (R03026, EC 4.2.1.150). Catalysed by short-chain-enoyl-CoA hydratase: crt1 (CD196_0750), crt2 (CD196_0934).
  (S)-2-Methylbutanoyl-CoA <=> 2-Methylbut-2-enoyl-CoA. (S)-2-Methylbutanoyl-CoA + Acceptor <=> 2-Methylbut-2-enoyl-CoA + Reduced acceptor (R03172, EC 1.3.8.1). Catalysed by butyryl-CoA dehydrogenase: bcd2.
  5-Phosphoribosylamine <=> 5'-Phosphoribosylglycinamide. ATP + 5-Phosphoribosylamine + Glycine <=> ADP + Orthophosphate + 5'-Phosphoribosylglycinamide (R04144, EC 6.3.4.13). Catalysed by phosphoribosylamine---glycine ligase: purD (CD196_0234).
  5'-Phosphoribosylglycinamide <=> 5'-Phosphoribosyl-N-formylglycinamide. 10-Formyltetrahydrofolate + 5'-Phosphoribosylglycinamide <=> Tetrahydrofolate + 5'-Phosphoribosyl-N-formylglycinamide (R04325, EC 2.1.2.2). Catalysed by phosphoribosylglycinamide formyltransferase 1: purN (CD196_0232).
  5'-Phosphoribosyl-N-formylglycinamide <=> 2-(Formamido)-N1-(5'-phosphoribosyl)acetamidine. ATP + 5'-Phosphoribosyl-N-formylglycinamide + L-Glutamine + H2O <=> ADP + Orthophosphate + 2-(Formamido)-N1-(5'-phosphoribosyl)acetamidine + L-Glutamate (R04463, EC 6.3.5.3). Catalysed by phosphoribosylformylglycinamidine synthase: purL (CD196_0235).
  2-(Formamido)-N1-(5'-phosphoribosyl)acetamidine <=> Aminoimidazole ribotide. ATP + 2-(Formamido)-N1-(5'-phosphoribosyl)acetamidine <=> ADP + Orthophosphate + Aminoimidazole ribotide (R04208, EC 6.3.3.1). Catalysed by phosphoribosylformylglycinamidine cyclo-ligase: purG (CD196_0231).
  5-Carboxyamino-1-(5-phospho-D-ribosyl)imidazole <=> 1-(5-Phospho-D-ribosyl)-5-amino-4-imidazolecarboxylate (R07405, EC 5.4.99.18). Catalysed by 5-(carboxyamino)imidazole ribonucleotide mutase: purE (CD196_0228).
  1-(5-Phospho-D-ribosyl)-5-amino-4-imidazolecarboxylate <=> 1-(5'-Phosphoribosyl)-5-amino-4-(N-succinocarboxamide)-imidazole. ATP + 1-(5-Phospho-D-ribosyl)-5-amino-4-imidazolecarboxylate + L-Aspartate <=> ADP + Orthophosphate + 1-(5'-Phosphoribosyl)-5-amino-4-(N-succinocarboxamide)-imidazole (R04591, EC 6.3.2.6). Catalysed by phosphoribosylaminoimidazole-succinocarboxamide synthase: purC (CD196_0229), CD196_0446.
  1-(5'-Phosphoribosyl)-5-amino-4-(N-succinocarboxamide)-imidazole <=> 1-(5'-Phosphoribosyl)-5-amino-4-imidazolecarboxamide. 1-(5'-Phosphoribosyl)-5-amino-4-(N-succinocarboxamide)-imidazole <=> Fumarate + 1-(5'-Phosphoribosyl)-5-amino-4-imidazolecarboxamide (R04559, EC 4.3.2.2). Catalysed by adenylosuccinate lyase: CD196_1197.
  1-(5'-Phosphoribosyl)-5-amino-4-imidazolecarboxamide <=> 1-(5'-Phosphoribosyl)-5-formamido-4-imidazolecarboxamide. 10-Formyltetrahydrofolate + 1-(5'-Phosphoribosyl)-5-amino-4-imidazolecarboxamide <=> Tetrahydrofolate + 1-(5'-Phosphoribosyl)-5-formamido-4-imidazolecarboxamide (R04560, EC 2.1.2.3). Catalysed by phosphoribosylaminoimidazolecarboxamide formyltransferase / IMP cyclohydrolase: purH, CD196_0790.
  Links Sinigrin and Sinigrin-6-phosphate. Sinigrin + Protein N(pi)-phospho-L-histidine <=> Sinigrin-6-phosphate + Protein histidine (R13791, EC 2.7.1.-). Catalysed by beta-glucoside PTS system EIICBA component: bglF (CD196_0373), CD196_0766, CD196_2888, bglF (CD196_2908), CD196_2922, CD196_2924.
  UDP-glucose <=> D-Glucose 1-phosphate. UTP + D-Glucose 1-phosphate <=> Diphosphate + UDP-glucose (R00289, EC 2.7.7.9). Catalysed by UTP--glucose-1-phosphate uridylyltransferase: gtaB (CD196_2556), gtaB (CD196_3279).
  D-Fructose <=> D-Fructose 6-phosphate. ATP + D-Fructose <=> ADP + D-Fructose 6-phosphate (R00760, EC 2.7.1.4). Catalysed by fructokinase: scrK (CD196_1726).
  Sucrose <=> D-Fructose. Sucrose + H2O <=> D-Fructose + D-Glucose (R00801, EC 3.2.1.20, 3.2.1.26). Catalysed by alpha-glucosidase: malL (CD196_0424); beta-fructofuranosidase: sacA (CD196_1725).
  Enzyme N6-(dihydrolipoyl)lysine + NAD+ <=> Enzyme N6-(lipoyl)lysine + NADH + H+ (R07618, EC 1.8.1.4). Catalysed by dihydrolipoyl dehydrogenase: acoL, CD196_0669.
  Sinigrin-6-phosphate + H2O <=> Allyl isothiocyanate + Sulfate + D-Glucose 6-phosphate (R13792, EC 3.2.1.86). Catalysed by 6-phospho-beta-glucosidase: bglA (CD196_0374), CD196_0767, ascB (CD196_2871), bglA1 (CD196_2887), bglA2 (CD196_2907), ascB2 (CD196_2921), acsB3 (CD196_2927).

Other genes on the map
  ppdK (CD196_2254): pyruvate, phosphate dikinase [K01006; EC 2.7.9.1]
  plsX (CD196_1038): fatty acid/phospholipid synthesis protein [K03621; EC 2.3.1.274]

Name of this pathway: Biosynthesis of secondary metabolites - Clostridioides difficile CD196
KEGG pathway cdc01110

Modules complete in this genome
  Cysteine biosynthesis, serine => cysteine (M00021)
  Threonine biosynthesis, aspartate => homoserine => threonine (M00018)
  Leucine biosynthesis, 2-oxoisovalerate => 2-oxoisocaproate (M00432)
  dTDP-L-Rha biosynthesis, Glc-1P => dTDP-L-Rha (M00793)

Related pathways
  Glycolysis / Gluconeogenesis; Citrate cycle (TCA cycle); Pentose phosphate pathway; Ascorbate and aldarate metabolism; Ubiquinone and other terpenoid-quinone biosynthesis; Arginine biosynthesis; Purine metabolism; Alanine, aspartate and glutamate metabolism; Glycine, serine and threonine metabolism; Monobactam biosynthesis; Cysteine and methionine metabolism; Valine, leucine and isoleucine degradation; Valine, leucine and isoleucine biosynthesis; Lysine biosynthesis; Histidine metabolism; Tryptophan metabolism; Phenylalanine, tyrosine and tryptophan biosynthesis; Novobiocin biosynthesis; Phosphonate and phosphinate metabolism; Cyanoamino acid metabolism; Starch and sucrose metabolism; Streptomycin biosynthesis; Polyketide sugar unit biosynthesis; Acarbose and validamycin biosynthesis; Glycerophospholipid metabolism; Glyoxylate and dicarboxylate metabolism; Butanoate metabolism; Riboflavin metabolism; Pantothenate and CoA biosynthesis; Porphyrin metabolism; Terpenoid backbone biosynthesis; Biosynthesis of vancomycin group antibiotics
